One subsystem of filtered-Reactions.tbl (DriesClose/Validation-PaRMMoSaHN), a genome-scale metabolic model of an organism or community that the file does not name: 6 reactions and 3 genes.

- D-glucose-6-phosphate <=> D-fructose-6-phosphate in the cytosol. D-glucose-6-phosphate aldose-ketose-isomerase (EC 5.3.1.9), encoded by OCPOBL_16605 or OCPOBL_20340. KEGG R00771; MetaNetX MNXR106678.
- L-Glutamine + D-fructose-6-phosphate <=> L-Glutamate + D-Glucosamine phosphate in the cytosol. L-glutamine:D-fructose-6-phosphate isomerase (deaminating) (EC 2.6.1.16, 5.3.1.19), encoded by OCPOBL_27280. KEGG R00768; MetaNetX MNXR106675.
- L-Glutamine + 6-O-phosphonato-beta-D-fructofuranose <=> L-Glutamate + D-Glucosamine phosphate in the cytosol. L-glutamine:D-fructose-6-phosphate isomerase (deaminating) (EC 2.6.1.16, 5.3.1.19), encoded by OCPOBL_27280.
- beta-D-Glucose 6-phosphate <=> D-fructose-6-phosphate in the cytosol. beta-D-Glucose 6-phosphate ketol-isomerase (EC 5.3.1.9), encoded by OCPOBL_16605 or OCPOBL_20340.
- D-glucose-6-phosphate <=> beta-D-Glucose 6-phosphate in the cytosol. alpha-D-Glucose 6-phosphate ketol-isomerase (EC 5.3.1.9), encoded by OCPOBL_16605 or OCPOBL_20340.
- 6-O-phosphonato-alpha-D-glucopyranose <=> 6-O-phosphonato-beta-D-fructofuranose in the cytosol. alpha-D-Glucose 6-phosphate ketol-isomerase (EC 5.3.1.9), encoded by OCPOBL_16605 or OCPOBL_20340.

Genes: OCPOBL_27280, OCPOBL_16605, OCPOBL_20340

Subsystem: UDP-N-acetyl-D-galactosamine biosynthesis III